One subsystem of Lactobacillus taiwanensis strain 103q (Tjmoutinho/Lactobacillus), a genome-scale metabolic model of Lactobacillus taiwanensis: 4 reactions and 1 gene.
The model file names no subsystems; reactions are grouped by the subsystem or pathway that their identifiers have in BiGG, VMH, KEGG or MetaCyc, so a group may be only a fragment of its pathway.

1. acetyl-CoA:propanoyl-CoA 2-C-acetyltransferase, EC 2.3.1.16, 2.3.1.9
   Acetyl-CoA + Propionyl-CoA <-> CoA + 2-Methylacetoacetyl-CoA  (cytosol)
   Genes: 508451_._25_._peg_._940

2. L-Leucine:2-oxoglutarate aminotransferase, EC 2.6.1.42, 2.6.1.6, 2.6.1.67
   2-Oxoglutarate + L-Leucine -> L-Glutamate + 4MOP  (cytosol)

3. L-Isoleucine:2-oxoglutarate aminotransferase, EC 2.6.1.42
   2-Oxoglutarate + L-Isoleucine -> L-Glutamate + 3MOP  (cytosol)

4. L-leucine:NAD+ oxidoreductase(deaminating), EC 1.4.1.9
   H2O + NAD + L-Leucine -> NADH + NH3 + H+ + 4MOP  (cytosol)

Subsystem: Valine, leucine and isoleucine degradation